test (arendma/Crekapp): Phenylalanine, tyrosine and tryptophan biosynthesis
Organism: an organism or community that the file does not name
114 reactions and 32 genes.

reaction | equation | compartment | EC | gene rule | PMID
L-arogenate:2-oxaloacetate aminotransferase | L-Aspartate + Prephenate => L-Arogenate + H+ + Oxaloacetate | cytosol | 2.6.1.78 | A0A2K3E3U1 | -
L-arogenate hydro-lyase (decarboxylating; L-phenylalanine-forming) (No1) | L-Arogenate + 2 H+ + 4.5537e-05 prot_A0A2K3DMS7 => CO2 + H2O + L-Phenylalanine | cytosol | - | A0A2K3DMS7 | -
phenylalanine---tRNA ligase (arm) | ATP + L-Phenylalanine + tRNA(Phe) => pmet_PHETL | cytosol | - | A8J168 or A0A2K3D1B0 | -
phenylalanine---tRNA ligase (No1) | 4.6066e-07 prot_A8J168 + pmet_PHETL => AMP + H+ + L-Phenylalanyl-tRNA(Phe) + Diphosphate | cytosol | - | A8J168 | -
Phenylalanine-tRNA aminoacylhydrolase (arm) | H2O + L-Phenylalanyl-tRNA(Phe) => pmet_PHETAH | cytosol | - | A0A2K3CS54 or A0A2K3E085 | -
Phenylalanine-tRNA aminoacylhydrolase (No1) | 0.00021368 prot_A0A2K3CS54 + pmet_PHETAH => L-Phenylalanine + tRNA(Phe) | cytosol | - | A0A2K3CS54 | -
L-Phenylalanine:2-oxoglutarate aminotransferase (reversible) (arm) | 2-Oxoglutarate + L-Phenylalanine => pmet_POAT_REV | cytosol | - | A8J3D3 or A8I263 or A8J129 or A0A2K3E3U1 | -
L-Phenylalanine:2-oxoglutarate aminotransferase (reversible) (No1) | 1.2801e-06 prot_A8J3D3 + pmet_POAT_REV => L-Glutamate + Phenylpyruvate | cytosol | - | A8J3D3 | -
L-arogenate:2-oxoglutarate aminotransferase | L-Glutamate + Prephenate => 2-Oxoglutarate + L-Arogenate + H+ | cytosol | 2.6.1.79 | A0A2K3E3U1 | -
tyrosine transaminase (reversible) (arm) | 2-Oxoglutarate + L-Tyrosine => pmet_TYRTA_REV | cytosol | - | A8J3D3 or A8I263 or A8J129 | -
tyrosine transaminase (reversible) (No1) | 1.2801e-06 prot_A8J3D3 + pmet_TYRTA_REV => 3-(4-Hydroxyphenyl)pyruvate + L-Glutamate | cytosol | - | A8J3D3 | -
tyrosine transaminase (arm) | 3-(4-Hydroxyphenyl)pyruvate + L-Glutamate => pmet_TYRTA | cytosol | - | A8J3D3 or A8I263 or A8J129 | -
tyrosine transaminase (No1) | 4.1459e-07 prot_A8J3D3 + pmet_TYRTA => 2-Oxoglutarate + L-Tyrosine | cytosol | - | A8J3D3 | -
tyrosine---tRNA ligase (arm) | ATP + tRNA(Tyr) + L-Tyrosine => pmet_TYRTL | cytosol | - | A0A2K3DVA7 or A8JAY5 | -
tyrosine---tRNA ligase (No1) | pmet_TYRTL + 6.1728e-06 prot_A0A2K3DVA7 => AMP + H+ + Diphosphate + L-Tyrosyl-tRNA(Tyr) | cytosol | - | A0A2K3DVA7 | -
tyrosine-tRNA aminoacylhydrolase (arm) | H2O + L-Tyrosyl-tRNA(Tyr) => pmet_TYRTAAH | cytosol | - | A0A2K3CS54 or A0A2K3E085 | -
tyrosine-tRNA aminoacylhydrolase (No1) | 0.00021368 prot_A0A2K3CS54 + pmet_TYRTAAH => tRNA(Tyr) + L-Tyrosine | cytosol | - | A0A2K3CS54 | -
tyrosine-tRNA aminoacylhydrolase (No2) | 0.00021368 prot_A0A2K3E085 + pmet_TYRTAAH => tRNA(Tyr) + L-Tyrosine | cytosol | - | A0A2K3E085 | -
tyrosine---tRNA ligase (No2) | pmet_TYRTL + 6.1728e-06 prot_A8JAY5 => AMP + H+ + Diphosphate + L-Tyrosyl-tRNA(Tyr) | cytosol | - | A8JAY5 | -
tyrosine transaminase (No2) | 4.1459e-07 prot_A8I263 + pmet_TYRTA => 2-Oxoglutarate + L-Tyrosine | cytosol | - | A8I263 | -
tyrosine transaminase (No3) | 4.1459e-07 prot_A8J129 + pmet_TYRTA => 2-Oxoglutarate + L-Tyrosine | cytosol | - | A8J129 | -
L-Phenylalanine:2-oxoglutarate aminotransferase (arm) | L-Glutamate + Phenylpyruvate => pmet_POAT | cytosol | - | A8J3D3 or A8I263 or A8J129 or A0A2K3E3U1 | -
L-Phenylalanine:2-oxoglutarate aminotransferase (No1) | 4.1459e-07 prot_A8J3D3 + pmet_POAT => 2-Oxoglutarate + L-Phenylalanine | cytosol | - | A8J3D3 | -
L-Phenylalanine:2-oxoglutarate aminotransferase (No2) | 4.1459e-07 prot_A8I263 + pmet_POAT => 2-Oxoglutarate + L-Phenylalanine | cytosol | - | A8I263 | -
L-Phenylalanine:2-oxoglutarate aminotransferase (No3) | 4.1459e-07 prot_A8J129 + pmet_POAT => 2-Oxoglutarate + L-Phenylalanine | cytosol | - | A8J129 | -
L-Phenylalanine:2-oxoglutarate aminotransferase (No4) | 4.1459e-07 prot_A0A2K3E3U1 + pmet_POAT => 2-Oxoglutarate + L-Phenylalanine | cytosol | - | A0A2K3E3U1 | -
tyrosine transaminase (reversible) (No2) | 1.2801e-06 prot_A8I263 + pmet_TYRTA_REV => 3-(4-Hydroxyphenyl)pyruvate + L-Glutamate | cytosol | - | A8I263 | -
tyrosine transaminase (reversible) (No3) | 1.2801e-06 prot_A8J129 + pmet_TYRTA_REV => 3-(4-Hydroxyphenyl)pyruvate + L-Glutamate | cytosol | - | A8J129 | -
L-Phenylalanine:2-oxoglutarate aminotransferase (reversible) (No2) | 1.2801e-06 prot_A8I263 + pmet_POAT_REV => L-Glutamate + Phenylpyruvate | cytosol | - | A8I263 | -
L-Phenylalanine:2-oxoglutarate aminotransferase (reversible) (No3) | 1.2801e-06 prot_A8J129 + pmet_POAT_REV => L-Glutamate + Phenylpyruvate | cytosol | - | A8J129 | -
L-Phenylalanine:2-oxoglutarate aminotransferase (reversible) (No4) | 1.2801e-06 prot_A0A2K3E3U1 + pmet_POAT_REV => L-Glutamate + Phenylpyruvate | cytosol | - | A0A2K3E3U1 | -
Phenylalanine-tRNA aminoacylhydrolase (No2) | 0.00021368 prot_A0A2K3E085 + pmet_PHETAH => L-Phenylalanine + tRNA(Phe) | cytosol | - | A0A2K3E085 | -
phenylalanine---tRNA ligase (No2) | 4.6066e-07 prot_A0A2K3D1B0 + pmet_PHETL => AMP + H+ + L-Phenylalanyl-tRNA(Phe) + Diphosphate | cytosol | - | A0A2K3D1B0 | -
Prephenate dehydratase (No1) | H+ + Prephenate + 0.0017361 prot_A0A2K3DMS7 => CO2 + H2O + Phenylpyruvate | cytosol | - | A0A2K3DMS7 | -
N-(5-Phospho-D-ribosyl)anthranilate:pyrophosphate phosphoribosyl-transferase | Anthranilate + 5-Phospho-alpha-D-ribose 1-diphosphate => H+ + Diphosphate + N-(5-Phospho-D-ribosyl)anthranilate | chloroplast | 2.4.2.18 | A0A2K3D9S0 | -
phosphoribosylanthranilate isomerase (No1) | N-(5-Phospho-D-ribosyl)anthranilate [chloroplast] + 4.0258e-06 prot_A8J650 [cytosol] => 1-(2-Carboxyphenylamino)-1-deoxy-D-ribulose 5-phosphate [chloroplast] | several | - | A8J650 | -
indole-3-glycerol-phosphate synthase (No1) | 1-(2-Carboxyphenylamino)-1-deoxy-D-ribulose 5-phosphate [chloroplast] + H+ [chloroplast] + 2.5025e-05 prot_A0A2K3D197 [cytosol] => C'-(3-Indolyl)-glycerol 3-phosphate [chloroplast] + CO2 [chloroplast] + H2O [chloroplast] | several | - | A0A2K3D197 | -
D-glyceraldehyde-3-phosphate lyase (No1) | C'-(3-Indolyl)-glycerol 3-phosphate [chloroplast] + 0.012456 prot_A0A2K3D4M6 [cytosol] + 0.012456 prot_A8IFZ9 [cytosol] => D-glyceraldehyde 3-phosphate [chloroplast] + Indole [chloroplast] | several | - | A0A2K3D4M6 and A8IFZ9 | -
L-serine hydro-lyase (adding indole; L-tryptophan-forming), chloroplast (No1) | Indole [chloroplast] + L-Serine [chloroplast] + 0.012456 prot_A0A2K3D4M6 [cytosol] + 0.012456 prot_A8IFZ9 [cytosol] => H2O [chloroplast] + L-Tryptophan [chloroplast] | several | - | A0A2K3D4M6 and A8IFZ9 | -
L-serine hydrolyase (No1) | C'-(3-Indolyl)-glycerol 3-phosphate [chloroplast] + L-Serine [chloroplast] + 0.012456 prot_A0A2K3D4M6 [cytosol] + 0.012456 prot_A8IFZ9 [cytosol] => D-glyceraldehyde 3-phosphate [chloroplast] + H2O [chloroplast] + L-Tryptophan [chloroplast] | several | - | A0A2K3D4M6 and A8IFZ9 | -
phosphoribosylanthranilate isomerase (reversible) (No1) | 1-(2-Carboxyphenylamino)-1-deoxy-D-ribulose 5-phosphate [chloroplast] + 4.0258e-06 prot_A8J650 [cytosol] => N-(5-Phospho-D-ribosyl)anthranilate [chloroplast] | several | - | A8J650 | -
Prephenate:NAD+ oxidoreductase(decarboxylating) | Nicotinamide adenine dinucleotide + Prephenate => 3-(4-Hydroxyphenyl)pyruvate + CO2 + Nicotinamide adenine dinucleotide - reduced | chloroplast | 1.3.1.12 | - | -
tyrosine transaminase, chloroplast (arm) | 3-(4-Hydroxyphenyl)pyruvate + L-Glutamate => pmet_TYRTAh | chloroplast | - | A8J3D3 or A8I263 or A8J129 | -
tyrosine transaminase, chloroplast (No1) | 4.1459e-07 prot_A8J3D3 [cytosol] + pmet_TYRTAh [chloroplast] => 2-Oxoglutarate [chloroplast] + L-Tyrosine [chloroplast] | several | - | A8J3D3 | -
L-Phenylalanine:2-oxoglutarate aminotransferase, chloroplast (reversible) (arm) | 2-Oxoglutarate + L-Phenylalanine => pmet_POATh_REV | chloroplast | - | A8J3D3 or A8I263 or A8J129 or A0A2K3E3U1 | -
L-Phenylalanine:2-oxoglutarate aminotransferase, chloroplast (reversible) (No1) | 1.2801e-06 prot_A8J3D3 [cytosol] + pmet_POATh_REV [chloroplast] => L-Glutamate [chloroplast] + Phenylpyruvate [chloroplast] | several | - | A8J3D3 | -
L-arogenate:2-oxoglutarate aminotransferase | L-Glutamate + Prephenate => 2-Oxoglutarate + L-Arogenate + H+ | chloroplast | 2.6.1.79 | A0A2K3E3U1 | -
tyrosine transaminase, chloroplast (reversible) (arm) | 2-Oxoglutarate + L-Tyrosine => pmet_TYRTAh_REV | chloroplast | - | A8J3D3 or A8I263 or A8J129 | -
tyrosine transaminase, chloroplast (reversible) (No1) | 1.2801e-06 prot_A8J3D3 [cytosol] + pmet_TYRTAh_REV [chloroplast] => 3-(4-Hydroxyphenyl)pyruvate [chloroplast] + L-Glutamate [chloroplast] | several | - | A8J3D3 | -
L-Phenylalanine:2-oxoglutarate aminotransferase, chloroplast (arm) | L-Glutamate + Phenylpyruvate => pmet_POATh | chloroplast | - | A8J3D3 or A8I263 or A8J129 or A0A2K3E3U1 | -
L-Phenylalanine:2-oxoglutarate aminotransferase, chloroplast (No1) | 4.1459e-07 prot_A8J3D3 [cytosol] + pmet_POATh [chloroplast] => 2-Oxoglutarate [chloroplast] + L-Phenylalanine [chloroplast] | several | - | A8J3D3 | -
L-Phenylalanine:2-oxoglutarate aminotransferase, chloroplast (No2) | 4.1459e-07 prot_A8I263 [cytosol] + pmet_POATh [chloroplast] => 2-Oxoglutarate [chloroplast] + L-Phenylalanine [chloroplast] | several | - | A8I263 | -
L-Phenylalanine:2-oxoglutarate aminotransferase, chloroplast (No3) | 4.1459e-07 prot_A8J129 [cytosol] + pmet_POATh [chloroplast] => 2-Oxoglutarate [chloroplast] + L-Phenylalanine [chloroplast] | several | - | A8J129 | -
L-Phenylalanine:2-oxoglutarate aminotransferase, chloroplast (No4) | 4.1459e-07 prot_A0A2K3E3U1 [cytosol] + pmet_POATh [chloroplast] => 2-Oxoglutarate [chloroplast] + L-Phenylalanine [chloroplast] | several | - | A0A2K3E3U1 | -
tyrosine transaminase, chloroplast (reversible) (No2) | 1.2801e-06 prot_A8I263 [cytosol] + pmet_TYRTAh_REV [chloroplast] => 3-(4-Hydroxyphenyl)pyruvate [chloroplast] + L-Glutamate [chloroplast] | several | - | A8I263 | -
tyrosine transaminase, chloroplast (reversible) (No3) | 1.2801e-06 prot_A8J129 [cytosol] + pmet_TYRTAh_REV [chloroplast] => 3-(4-Hydroxyphenyl)pyruvate [chloroplast] + L-Glutamate [chloroplast] | several | - | A8J129 | -
L-arogenate:NADP+ oxidoreductase (No1) | L-Arogenate [chloroplast] + H+ [chloroplast] + Nicotinamide adenine dinucleotide phosphate [chloroplast] + 7.4471e-06 prot_A8J1W1 [cytosol] => CO2 [chloroplast] + Nicotinamide adenine dinucleotide phosphate - reduced [chloroplast] + L-Tyrosine [chloroplast] | several | - | A8J1W1 | -
L-arogenate hydro-lyase (decarboxylating; L-phenylalanine-forming) (No1) | L-Arogenate [chloroplast] + 2 H+ [chloroplast] + 4.5537e-05 prot_A0A2K3DMS7 [cytosol] => CO2 [chloroplast] + H2O [chloroplast] + L-Phenylalanine [chloroplast] | several | - | A0A2K3DMS7 | -
L-Phenylalanine:2-oxoglutarate aminotransferase, chloroplast (reversible) (No2) | 1.2801e-06 prot_A8I263 [cytosol] + pmet_POATh_REV [chloroplast] => L-Glutamate [chloroplast] + Phenylpyruvate [chloroplast] | several | - | A8I263 | -
L-Phenylalanine:2-oxoglutarate aminotransferase, chloroplast (reversible) (No3) | 1.2801e-06 prot_A8J129 [cytosol] + pmet_POATh_REV [chloroplast] => L-Glutamate [chloroplast] + Phenylpyruvate [chloroplast] | several | - | A8J129 | -
L-Phenylalanine:2-oxoglutarate aminotransferase, chloroplast (reversible) (No4) | 1.2801e-06 prot_A0A2K3E3U1 [cytosol] + pmet_POATh_REV [chloroplast] => L-Glutamate [chloroplast] + Phenylpyruvate [chloroplast] | several | - | A0A2K3E3U1 | -
tyrosine transaminase, chloroplast (No2) | 4.1459e-07 prot_A8I263 [cytosol] + pmet_TYRTAh [chloroplast] => 2-Oxoglutarate [chloroplast] + L-Tyrosine [chloroplast] | several | - | A8I263 | -
tyrosine transaminase, chloroplast (No3) | 4.1459e-07 prot_A8J129 [cytosol] + pmet_TYRTAh [chloroplast] => 2-Oxoglutarate [chloroplast] + L-Tyrosine [chloroplast] | several | - | A8J129 | -
L-arogenate:2-oxaloacetate aminotransferase | L-Aspartate + Prephenate => L-Arogenate + H+ + Oxaloacetate | chloroplast | 2.6.1.78 | A0A2K3E3U1 | -
Chorismate mutase (No1) | chorismate [chloroplast] + 7.6947e-07 prot_A8J7L1 [cytosol] => Prephenate [chloroplast] | several | - | A8J7L1 | -
Chorismate mutase (reversible) (No1) | Prephenate [chloroplast] + 2.9507e-09 prot_A8J7L1 [cytosol] => chorismate [chloroplast] | several | - | A8J7L1 | -
Anthrnailate synthase (arm) | chorismate + L-Glutamine => pmet_ATNS | chloroplast | - | (A0A2K3DXS3 and A8HP28) or (A0A2K3DRC8 and A8HP28) | -
Anthrnailate synthase (No1) | 0.00035162 prot_A0A2K3DXS3 [cytosol] + 0.00035162 prot_A8HP28 [cytosol] + pmet_ATNS [chloroplast] => Anthranilate [chloroplast] + L-Glutamate [chloroplast] + H+ [chloroplast] + Pyruvate [chloroplast] | several | - | A0A2K3DXS3 and A8HP28 | -
Anthrnailate synthase (No2) | 0.00047893 prot_A8HP28 [cytosol] + pmet_ATNS [chloroplast] + 0.00047893 prot_A0A2K3DRC8 [cytosol] => Anthranilate [chloroplast] + L-Glutamate [chloroplast] + H+ [chloroplast] + Pyruvate [chloroplast] | several | - | A0A2K3DRC8 and A8HP28 | -
Anthranilate synthase, ammonia (arm) | chorismate + Ammonium => pmet_ATNS_nh4 | chloroplast | - | (A0A2K3DXS3 and A8HP28) or (A0A2K3DRC8 and A8HP28) | -
Anthranilate synthase, ammonia (No1) | 0.01634 prot_A0A2K3DXS3 [cytosol] + 0.01634 prot_A8HP28 [cytosol] + pmet_ATNS_nh4 [chloroplast] => Anthranilate [chloroplast] + H+ [chloroplast] + H2O [chloroplast] + Pyruvate [chloroplast] | several | - | A0A2K3DXS3 and A8HP28 | -
Anthranilate synthase, ammonia (No2) | 0.00047893 prot_A8HP28 [cytosol] + 0.00047893 prot_A0A2K3DRC8 [cytosol] + pmet_ATNS_nh4 [chloroplast] => Anthranilate [chloroplast] + H+ [chloroplast] + H2O [chloroplast] + Pyruvate [chloroplast] | several | - | A0A2K3DRC8 and A8HP28 | -
3-deydroquinate dehydratase (No1) | 3-Dehydroquinate [chloroplast] + 2.4366e-06 prot_A0A2K3DHZ1 [cytosol] => 3-Dehydroshikimate [chloroplast] + H2O [chloroplast] | several | - | A0A2K3DHZ1 | -
Shikimate dehydrogenase (No1) | 3-Dehydroshikimate [chloroplast] + H+ [chloroplast] + Nicotinamide adenine dinucleotide phosphate - reduced [chloroplast] + 2.898e-06 prot_A0A2K3DHZ1 [cytosol] => Nicotinamide adenine dinucleotide phosphate [chloroplast] + Shikimate [chloroplast] | several | - | A0A2K3DHZ1 | -
Shikimate kinase (arm) | ATP + Shikimate => pmet_SKK | chloroplast | - | A0A2K3DA77 or A0A2K3CTG0 | -
Shikimate kinase (No1) | pmet_SKK [chloroplast] + 4.6296e-06 prot_A0A2K3DA77 [cytosol] => ADP [chloroplast] + H+ [chloroplast] + Shikimate 5-phosphate [chloroplast] | several | - | A0A2K3DA77 | -
3-phosphoshikimate 1-carboxyvinyltransferase (No1) | Phosphoenolpyruvate [chloroplast] + Shikimate 5-phosphate [chloroplast] + 8.2672e-06 prot_A8JH48 [cytosol] => 5-O-(1-Carboxyvinyl)-3-phosphoshikimate [chloroplast] + Phosphate [chloroplast] | several | - | A8JH48 | -
Chorismate synthase (No1) | 5-O-(1-Carboxyvinyl)-3-phosphoshikimate [chloroplast] + 0.00031928 prot_A0A2K3DVB7 [cytosol] => chorismate [chloroplast] + Phosphate [chloroplast] | several | - | A0A2K3DVB7 | -
3-phosphoshikimate 1-carboxyvinyltransferase (reversible) (No1) | 5-O-(1-Carboxyvinyl)-3-phosphoshikimate [chloroplast] + Phosphate [chloroplast] + 5.144e-05 prot_A8JH48 [cytosol] => Phosphoenolpyruvate [chloroplast] + Shikimate 5-phosphate [chloroplast] | several | - | A8JH48 | -
3-deoxy-7-phosphoheptulonate synthase (No1) | D-Erythrose 4-phosphate [chloroplast] + H2O [chloroplast] + Phosphoenolpyruvate [chloroplast] + 2.2769e-06 prot_A8J6Q7 [cytosol] => 2-Dehydro-3-deoxy-D-arabino-heptonate 7-phosphate [chloroplast] + Phosphate [chloroplast] | several | - | A8J6Q7 | -
3-dehydroquinate synthase (No1) | 2-Dehydro-3-deoxy-D-arabino-heptonate 7-phosphate [chloroplast] + 1.462e-05 prot_A8J463 [cytosol] => 3-Dehydroquinate [chloroplast] + Phosphate [chloroplast] | several | - | A8J463 | -
Shikimate kinase (No2) | pmet_SKK [chloroplast] + 4.6296e-06 prot_A0A2K3CTG0 [cytosol] => ADP [chloroplast] + H+ [chloroplast] + Shikimate 5-phosphate [chloroplast] | several | - | A0A2K3CTG0 | -
Shikimate dehydrogenase (reversible) (No1) | Nicotinamide adenine dinucleotide phosphate [chloroplast] + Shikimate [chloroplast] + 6.4901e-07 prot_A0A2K3DHZ1 [cytosol] => 3-Dehydroshikimate [chloroplast] + H+ [chloroplast] + Nicotinamide adenine dinucleotide phosphate - reduced [chloroplast] | several | - | A0A2K3DHZ1 | -
3-deydroquinate dehydratase (reversible) (No1) | 3-Dehydroshikimate [chloroplast] + H2O [chloroplast] + 2.898e-06 prot_A0A2K3DHZ1 [cytosol] => 3-Dehydroquinate [chloroplast] | several | - | A0A2K3DHZ1 | -
L-Phenylalanine:2-oxoglutarate aminotransferase, mitochondria (arm) | L-Glutamate + Phenylpyruvate => pmet_POATm | mitochondria | - | A8J3D3 or A8I263 or A8J129 or A0A2K3DMH6 | -
L-Phenylalanine:2-oxoglutarate aminotransferase, mitochondria (No1) | 4.1459e-07 prot_A8J3D3 [cytosol] + pmet_POATm [mitochondria] => 2-Oxoglutarate [mitochondria] + L-Phenylalanine [mitochondria] | several | - | A8J3D3 | -
L-Phenylalanine:2-oxoglutarate aminotransferase, mitochondria (reversible) (arm) | 2-Oxoglutarate + L-Phenylalanine => pmet_POATm_REV | mitochondria | - | A8J3D3 or A8I263 or A8J129 or A0A2K3DMH6 | -
L-Phenylalanine:2-oxoglutarate aminotransferase, mitochondria (reversible) (No1) | 1.2801e-06 prot_A8J3D3 [cytosol] + pmet_POATm_REV [mitochondria] => L-Glutamate [mitochondria] + Phenylpyruvate [mitochondria] | several | - | A8J3D3 | -
tyrosine transaminase, mitochondria (arm) | 3-(4-Hydroxyphenyl)pyruvate + L-Glutamate => pmet_TYRTAm | mitochondria | - | A8J3D3 or A8I263 or A8J129 or A0A2K3DMH6 | -
tyrosine transaminase, mitochondria (No1) | 4.1459e-07 prot_A8J3D3 [cytosol] + pmet_TYRTAm [mitochondria] => 2-Oxoglutarate [mitochondria] + L-Tyrosine [mitochondria] | several | - | A8J3D3 | -
tyrosine transaminase, mitochondria (reversible) (arm) | 2-Oxoglutarate + L-Tyrosine => pmet_TYRTAm_REV | mitochondria | - | A8J3D3 or A8I263 or A8J129 or A0A2K3DMH6 | -
tyrosine transaminase, mitochondria (reversible) (No1) | 1.2801e-06 prot_A8J3D3 [cytosol] + pmet_TYRTAm_REV [mitochondria] => 3-(4-Hydroxyphenyl)pyruvate [mitochondria] + L-Glutamate [mitochondria] | several | - | A8J3D3 | -
tyrosine transaminase, mitochondria (reversible) (No2) | 1.2801e-06 prot_A8I263 [cytosol] + pmet_TYRTAm_REV [mitochondria] => 3-(4-Hydroxyphenyl)pyruvate [mitochondria] + L-Glutamate [mitochondria] | several | - | A8I263 | -
tyrosine transaminase, mitochondria (reversible) (No3) | 1.2801e-06 prot_A8J129 [cytosol] + pmet_TYRTAm_REV [mitochondria] => 3-(4-Hydroxyphenyl)pyruvate [mitochondria] + L-Glutamate [mitochondria] | several | - | A8J129 | -
tyrosine transaminase, mitochondria (reversible) (No4) | 1.2801e-06 prot_A0A2K3DMH6 [cytosol] + pmet_TYRTAm_REV [mitochondria] => 3-(4-Hydroxyphenyl)pyruvate [mitochondria] + L-Glutamate [mitochondria] | several | - | A0A2K3DMH6 | -
tyrosine transaminase, mitochondria (No2) | 4.1459e-07 prot_A8I263 [cytosol] + pmet_TYRTAm [mitochondria] => 2-Oxoglutarate [mitochondria] + L-Tyrosine [mitochondria] | several | - | A8I263 | -
tyrosine transaminase, mitochondria (No3) | 4.1459e-07 prot_A8J129 [cytosol] + pmet_TYRTAm [mitochondria] => 2-Oxoglutarate [mitochondria] + L-Tyrosine [mitochondria] | several | - | A8J129 | -
tyrosine transaminase, mitochondria (No4) | 4.1459e-07 prot_A0A2K3DMH6 [cytosol] + pmet_TYRTAm [mitochondria] => 2-Oxoglutarate [mitochondria] + L-Tyrosine [mitochondria] | several | - | A0A2K3DMH6 | -
L-Phenylalanine:2-oxoglutarate aminotransferase, mitochondria (reversible) (No2) | 1.2801e-06 prot_A8I263 [cytosol] + pmet_POATm_REV [mitochondria] => L-Glutamate [mitochondria] + Phenylpyruvate [mitochondria] | several | - | A8I263 | -
L-Phenylalanine:2-oxoglutarate aminotransferase, mitochondria (reversible) (No3) | 1.2801e-06 prot_A8J129 [cytosol] + pmet_POATm_REV [mitochondria] => L-Glutamate [mitochondria] + Phenylpyruvate [mitochondria] | several | - | A8J129 | -
L-Phenylalanine:2-oxoglutarate aminotransferase, mitochondria (reversible) (No4) | 1.2801e-06 prot_A0A2K3DMH6 [cytosol] + pmet_POATm_REV [mitochondria] => L-Glutamate [mitochondria] + Phenylpyruvate [mitochondria] | several | - | A0A2K3DMH6 | -
phenylalanine---tRNA ligase (arm) | ATP + L-Phenylalanine + tRNA(Phe) => pmet_PHETLm | mitochondria | - | A0A2K3E0H7 or A8J168 or A0A2K3D1B0 | -
phenylalanine---tRNA ligase (No1) | pmet_PHETLm [mitochondria] + 4.6066e-07 prot_A0A2K3E0H7 [cytosol] => AMP [mitochondria] + H+ [mitochondria] + L-Phenylalanyl-tRNA(Phe) [mitochondria] + Diphosphate [mitochondria] | several | - | A0A2K3E0H7 | -
phenylalanine---tRNA ligase (No2) | pmet_PHETLm [mitochondria] + 4.6066e-07 prot_A8J168 [cytosol] => AMP [mitochondria] + H+ [mitochondria] + L-Phenylalanyl-tRNA(Phe) [mitochondria] + Diphosphate [mitochondria] | several | - | A8J168 | -
phenylalanine---tRNA ligase (No3) | pmet_PHETLm [mitochondria] + 4.6066e-07 prot_A0A2K3D1B0 [cytosol] => AMP [mitochondria] + H+ [mitochondria] + L-Phenylalanyl-tRNA(Phe) [mitochondria] + Diphosphate [mitochondria] | several | - | A0A2K3D1B0 | -
L-Phenylalanine:2-oxoglutarate aminotransferase, mitochondria (No2) | 4.1459e-07 prot_A8I263 [cytosol] + pmet_POATm [mitochondria] => 2-Oxoglutarate [mitochondria] + L-Phenylalanine [mitochondria] | several | - | A8I263 | -
L-Phenylalanine:2-oxoglutarate aminotransferase, mitochondria (No3) | 4.1459e-07 prot_A8J129 [cytosol] + pmet_POATm [mitochondria] => 2-Oxoglutarate [mitochondria] + L-Phenylalanine [mitochondria] | several | - | A8J129 | -
L-Phenylalanine:2-oxoglutarate aminotransferase, mitochondria (No4) | 4.1459e-07 prot_A0A2K3DMH6 [cytosol] + pmet_POATm [mitochondria] => 2-Oxoglutarate [mitochondria] + L-Phenylalanine [mitochondria] | several | - | A0A2K3DMH6 | -
tryptophan---tRNA ligase (arm) | ATP + tRNA(Trp) + L-Tryptophan => pmet_TRPTL | cytosol | - | A8J5U1 or A0A2K3DSZ3 | -
tryptophan---tRNA ligase (No1) | pmet_TRPTL + 0.00019841 prot_A8J5U1 => AMP + H+ + Diphosphate + L-Tryptophanyl-tRNA(Trp) | cytosol | - | A8J5U1 | -
tryptophan-tRNA aminoacylhydrolase (arm) | H2O + L-Tryptophanyl-tRNA(Trp) => pmet_TRPTAH | cytosol | - | A0A2K3CS54 or A0A2K3E085 | -
tryptophan-tRNA aminoacylhydrolase (No1) | 0.00021368 prot_A0A2K3CS54 + pmet_TRPTAH => tRNA(Trp) + L-Tryptophan | cytosol | - | A0A2K3CS54 | -
tryptophan-tRNA aminoacylhydrolase (No2) | 0.00021368 prot_A0A2K3E085 + pmet_TRPTAH => tRNA(Trp) + L-Tryptophan | cytosol | - | A0A2K3E085 | -
tryptophan---tRNA ligase (No2) | pmet_TRPTL + 0.00019841 prot_A0A2K3DSZ3 => AMP + H+ + Diphosphate + L-Tryptophanyl-tRNA(Trp) | cytosol | - | A0A2K3DSZ3 | -

Genes: A0A2K3D9S0, A0A2K3E3U1, A8J7L1, A0A2K3DHZ1, A8J3D3, A8I263, A8J129, A0A2K3DMH6, A8J650, A8JH48, A0A2K3DXS3, A8HP28, A0A2K3DRC8, A0A2K3DVB7, A8J463, A8J6Q7, A0A2K3D4M6, A8IFZ9, A0A2K3D197, A0A2K3E0H7, A8J168, A0A2K3D1B0, A0A2K3DMS7, A0A2K3DA77, A0A2K3CTG0, A8J5U1, A0A2K3DSZ3, A0A2K3DVA7, A8JAY5, A8J1W1, A0A2K3CS54, A0A2K3E085